Transport in an organism or community that the file does not name (part 1 of 2)
Subsystem of SRR9222294.asm1 (Gibbons-Lab/2021_microbiome_course_data), a genome-scale metabolic model of an organism or community that the file does not name. It holds 183 reactions and 157 genes.
The model file names no subsystems; reactions are grouped by the subsystem or pathway that their identifiers have in BiGG, VMH, KEGG or MetaCyc, so a group may be only a fragment of its pathway.

1. 2  hydroxymethyl phenol transport inout via proton symport (2HXMPt6)
   2 Hydroxymethyl phenol [extracellular space] + H+ [extracellular space] <=> 2 Hydroxymethyl phenol [cytosol] + H+ [cytosol]

2. 2-Oxobutanoate transport (transport mechanism unknown - evidence from biolog data) (2OBUT_Et)
   2-Oxobutanoate [extracellular space] <=> 2-Oxobutanoate [cytosol]

3. 2 Phosphoglycolate transport inout via proton symport (2PGLYCt6)
   2-Phosphoglycolate [extracellular space] + H+ [extracellular space] <=> 2-Phosphoglycolate [cytosol] + H+ [cytosol]

4. 3  CMP transport in via proton symport (3CMPt6)
   3 CMP [extracellular space] + H+ [extracellular space] => 3 CMP [cytosol] + H+ [cytosol]

5. 3 methylbutanoic acid transport H symport (3MBAt6)
   3 methylbutanoic acid [cytosol] + H+ [cytosol] <=> 3 methylbutanoic acid [extracellular space] + H+ [extracellular space]

6. 3  UMP transport in via proton symport (3UMPt6)
   3 UMP [extracellular space] + H+ [extracellular space] => 3 UMP [cytosol] + H+ [cytosol]

7. MNXR68734 (4HBAt)
   4-Hydroxy-benzyl alcohol [extracellular space] <=> 4-Hydroxy-benzyl alcohol [cytosol]

8. Trans-4-Hydroxy-L-proline transport (transport mechanism unknown - evidence from biolog data) (4HPRO_LT_Et)
   Trans 4 Hydroxy L proline [extracellular space] <=> Trans 4 Hydroxy L proline [cytosol]

9. N-Acetyl-D-glucosamine transport via PEP:Pyr PTS (ACGApts)
   N-Acetyl-D-glucosamine [extracellular space] + Phosphoenolpyruvate [cytosol] => N-Acetyl-D-glucosamine 6-phosphate [cytosol] + Pyruvate [cytosol]
   Genes: k79_80_77 or (k79_169_21 and k79_169_22) or (k79_169_21 and k79_169_22 and k79_79_94) or (k79_169_19 and k79_169_21 and k79_169_22 and k79_79_94)

10. Galactose transport via PTS (GALpts)
   D-Galactose [extracellular space] + Phosphoenolpyruvate [cytosol] <=> D-Galactose 6-phosphate [cytosol] + Pyruvate [cytosol]
   Genes: k79_169_21 and k79_169_22 and k79_175_2

11. Lactose transport via PEP:Pyr PTS (LACpts)
   Lactose [extracellular space] + Phosphoenolpyruvate [cytosol] <=> Lactose-6-phosphate [cytosol] + Pyruvate [cytosol]
   Genes: k79_175_2

12. Adenosine transport in via proton symport (ADNt2)
   Adenosine [extracellular space] + H+ [extracellular space] => Adenosine [cytosol] + H+ [cytosol]
   Genes: k79_79_58

13. L-alanine transport via ABC system (ALAabc)
   L-Alanine [extracellular space] + ATP [cytosol] + H2O [cytosol] => ADP [cytosol] + L-Alanine [cytosol] + H+ [cytosol] + Phosphate [cytosol]
   Genes: k79_101_9 or k79_13_6 or k79_184_10 or k79_79_35 or (k79_103_26 and k79_73_18)

14. Arbutin transport via PEPPyr PTS (ARBTpts)
   Arbutin [extracellular space] + Phosphoenolpyruvate [cytosol] => Arbutin 6-phosphate [cytosol] + Pyruvate [cytosol]
   Genes: (k79_169_20 and k79_169_22) or (k79_169_21 and k79_169_22) or (k79_169_21 and k79_169_22 and k79_80_77)

15. L-arabinose transport via ABC system (ARBabc), EC 3.6.3.17
   L-Arabinose [extracellular space] + ATP [cytosol] + H2O [cytosol] => ADP [cytosol] + L-Arabinose [cytosol] + H+ [cytosol] + Phosphate [cytosol]
   Genes: k79_122_33 and k79_145_87

16. L-arabinose transport via proton symport (ARBt2r)
   L-Arabinose [extracellular space] + H+ [extracellular space] => L-Arabinose [cytosol] + H+ [cytosol]
   Genes: k79_122_38 or k79_80_131

17. L-ascorbate transport via PEP:Pyr PTS (ASCBpts)
   L-Ascorbate [extracellular space] + Phosphoenolpyruvate [cytosol] => L-ascorbate-6-phosphate [cytosol] + Pyruvate [cytosol]
   Genes: k79_169_21 and k79_169_22

18. L-aspartate transport via ABC system (ASPabc), EC 3.6.3.21
   L-Aspartate [extracellular space] + ATP [cytosol] + H2O [cytosol] => ADP [cytosol] + L-Aspartate [cytosol] + H+ [cytosol] + Phosphate [cytosol]
   Genes: k79_101_9 or k79_13_6 or k79_184_10 or k79_79_35 or (k79_13_5 and k79_13_6) or (k79_177_77 and k79_180_20 and k79_184_11)

19. L aspartate reversible transport via proton symport (ASPt2r)
   L-Aspartate [extracellular space] + H+ [extracellular space] => L-Aspartate [cytosol] + H+ [cytosol]
   Genes: k79_143_55 or k79_59_107

20. Biotin ABC transporter (BTNt)
   ATP [cytosol] + Biotin [extracellular space] + H2O [cytosol] => ADP [cytosol] + Biotin [cytosol] + H+ [cytosol] + Phosphate [cytosol]
   Genes: k79_114_58 and k79_114_59 and k79_114_60 and k79_183_57

21. Calcium efflux  via ABC system (CA2abc1), EC 3.6.3.8
   ATP [cytosol] + Calcium [cytosol] + H2O [cytosol] => ADP [cytosol] + Calcium [extracellular space] + H+ [cytosol] + Phosphate [cytosol]
   Genes: k79_119_9 or k79_145_90

22. Calcium transport inout via proton antiporter (CAt4)
   Calcium [cytosol] + H+ [extracellular space] => Calcium [extracellular space] + H+ [cytosol]
   Genes: k79_143_40

23. Cadmium transport out via ABC system (CD2abc1), EC 3.6.3.3, 3.6.3.46
   ATP [cytosol] + Cadmium [cytosol] + H2O [cytosol] => ADP [cytosol] + Cadmium [extracellular space] + H+ [cytosol] + Phosphate [cytosol]
   Genes: k79_80_107 or k79_80_91

24. Cellobiose transport via ATP transporter (CELLBabc)
   ATP [cytosol] + Cellobiose [extracellular space] + H2O [cytosol] => ADP [cytosol] + Cellobiose [cytosol] + H+ [cytosol] + Phosphate [cytosol]
   Genes: k79_169_77

25. Choline sulfate transport in via ABC system (CHOLSabc_1)
   ATP [cytosol] + Choline sulfate [extracellular space] + H2O [cytosol] => ADP [cytosol] + Choline sulfate [cytosol] + H+ [cytosol] + Phosphate [cytosol]
   Genes: k79_24_23 or k79_80_134

26. COAt
   CoA [extracellular space] <=> CoA [cytosol]

27. L-carnitine transport via ABC system (CRNabc)
   ATP [cytosol] + L-Carnitine [extracellular space] + H2O [cytosol] => ADP [cytosol] + L-Carnitine [cytosol] + H+ [cytosol] + Phosphate [cytosol]
   Genes: k79_24_23 or k79_80_134

28. L-cysteine transport via ABC system (CYSabc), EC 3.6.3.21
   ATP [cytosol] + L-Cysteine [extracellular space] + H2O [cytosol] => ADP [cytosol] + L-Cysteine [cytosol] + H+ [cytosol] + Phosphate [cytosol]
   Genes: k79_101_9 or k79_13_6 or k79_184_10 or k79_79_35 or (k79_101_9 and k79_184_10)

29. Cytidine transport in via proton symport (CYTDt2)
   Cytidine [extracellular space] + H+ [extracellular space] => Cytidine [cytosol] + H+ [cytosol]
   Genes: k79_79_58

30. Major Facilitator(MFS) TCDB:2.A.1.14.6 (Clt)
   Chloride [extracellular space] <=> Chloride [cytosol]
   Genes: k79_156_47

31. D-alanine transport via proton symport (DALAt2r)
   D-Alanine [extracellular space] + H+ [extracellular space] => D-Alanine [cytosol] + H+ [cytosol]
   Genes: k79_145_108 or k79_164_1

32. Dodecanoate transport via proton symport (DDCAt2pp)
   Dodecanoate (n-C12:0) [periplasm] + H+ [periplasm] => Dodecanoate (n-C12:0) [cytosol] + H+ [cytosol]

33. Dextrin transport in via proton symport (DEXTRINt2)
   Dextrin [extracellular space] + H+ [extracellular space] => Dextrin [cytosol] + H+ [cytosol]

34. Diacetyl diffusion (DIACTt)
   Diacetyl [cytosol] <=> Diacetyl [extracellular space]

35. Dipeptide transport via ABC system  ala asp (DIPEPabc1)
   Ala L asp L [extracellular space] + ATP [cytosol] + H2O [cytosol] => ADP [cytosol] + Ala L asp L [cytosol] + H+ [cytosol] + Phosphate [cytosol]
   Genes: k79_114_41 and k79_114_42 and k79_114_43 and k79_142_9

36. Dipeptide transport via ABC system  gly glu (DIPEPabc10)
   ATP [cytosol] + Gly glu L [extracellular space] + H2O [cytosol] => ADP [cytosol] + Gly glu L [cytosol] + H+ [cytosol] + Phosphate [cytosol]
   Genes: k79_114_41 and k79_114_42 and k79_114_43 and k79_142_9

37. Dipeptide transport via ABC system  met ala (DIPEPabc12)
   ATP [cytosol] + H2O [cytosol] + Met L ala L C8H16N2O3S [extracellular space] => ADP [cytosol] + H+ [cytosol] + Met L ala L C8H16N2O3S [cytosol] + Phosphate [cytosol]
   Genes: k79_114_41 and k79_114_42 and k79_114_43 and k79_142_9

38. Dipeptide transport via ABC system  gly asp (DIPEPabc13)
   ATP [cytosol] + Gly asp L [extracellular space] + H2O [cytosol] => ADP [cytosol] + Gly asp L [cytosol] + H+ [cytosol] + Phosphate [cytosol]
   Genes: k79_114_41 and k79_114_42 and k79_114_43 and k79_142_9

39. Dipeptide transport via ABC system  gly pro L (DIPEPabc14)
   ATP [cytosol] + Gly pro L C7H12N2O3 [extracellular space] + H2O [cytosol] => ADP [cytosol] + Gly pro L C7H12N2O3 [cytosol] + H+ [cytosol] + Phosphate [cytosol]
   Genes: k79_114_41 and k79_114_42 and k79_114_43 and k79_142_9

40. Dipeptide transport via ABC system  cgly (DIPEPabc15)
   ATP [cytosol] + Cys Gly [extracellular space] + H2O [cytosol] => ADP [cytosol] + Cys Gly [cytosol] + H+ [cytosol] + Phosphate [cytosol]
   Genes: k79_114_41 and k79_114_42 and k79_114_43 and k79_142_9

41. Dipeptide transport via ABC system  ala glu (DIPEPabc3)
   Ala L glu L [extracellular space] + ATP [cytosol] + H2O [cytosol] => ADP [cytosol] + Ala L glu L [cytosol] + H+ [cytosol] + Phosphate [cytosol]
   Genes: k79_114_41 and k79_114_42 and k79_114_43 and k79_142_9

42. Dipeptide transport via ABC system  gly asn (DIPEPabc8)
   ATP [cytosol] + Gly asn L [extracellular space] + H2O [cytosol] => ADP [cytosol] + Gly asn L [cytosol] + H+ [cytosol] + Phosphate [cytosol]
   Genes: k79_114_41 and k79_114_42 and k79_114_43 and k79_142_9

43. 5-Deoxy-D-ribose transport by diffusion (DRIBtex_1)
   5'-deoxyribose [cytosol] => 5'-deoxyribose [extracellular space]

44. D-serine transport via proton symport (DSERt2)
   H+ [extracellular space] + D-Serine [extracellular space] => H+ [cytosol] + D-Serine [cytosol]
   Genes: k79_164_1

45. 1-deoxy-d-xyluose transport (DXYLUDtex)
   1-deoxy-D-xylulose [extracellular space] <=> 1-deoxy-D-xylulose [periplasm]

46. Iron (II) transport via ABC system (FE2abc)
   ATP [cytosol] + Fe2+ [extracellular space] + H2O [cytosol] => ADP [cytosol] + Fe2+ [cytosol] + H+ [cytosol] + Phosphate [cytosol]
   Genes: k79_17_23 or k79_41_90 or k79_41_91 or k79_41_92 or k79_41_93 or k79_59_83 or (k79_132_22 and k79_132_23) or (k79_17_22 and k79_17_23) or (k79_132_21 and k79_132_22 and k79_132_23) or (k79_132_21 and k79_132_22 and k79_132_24)

47. Iron transport from ferric-dicitrate via ABC system (FE3DCITabc)
   ATP [cytosol] + Fe(III)dicitrate [extracellular space] + H2O [cytosol] => ADP [cytosol] + 2 Citrate [cytosol] + Iron (Fe3+) [cytosol] + H+ [cytosol] + Phosphate [cytosol]
   Genes: k79_132_22 and k79_132_24

48. Iron (III) transport via ABC system (FE3abc), EC 3.6.3.30
   ATP [cytosol] + Iron (Fe3+) [extracellular space] + H2O [cytosol] => ADP [cytosol] + Iron (Fe3+) [cytosol] + H+ [cytosol] + Phosphate [cytosol]
   Genes: k79_173_24 or k79_25_28 or k79_80_10 or k79_80_11 or k79_80_49 or (k79_132_21 and k79_132_22) or (k79_25_28 and k79_80_11) or (k79_25_28 and k79_80_49) or (k79_80_10 and k79_80_11) or (k79_80_10 and k79_80_49)

49. Iron  III  dicitrate transport via ABC system (FEDCabc)
   ATP [cytosol] + 2 Citrate [extracellular space] + Iron (Fe3+) [extracellular space] + H2O [cytosol] => ADP [cytosol] + 2 Citrate [cytosol] + Iron (Fe3+) [cytosol] + H+ [cytosol] + Phosphate [cytosol]
   Genes: k79_132_23 or (k79_132_22 and k79_132_23) or (k79_80_10 and k79_80_11)

50. Formate transport in via proton symport (FORt2)
   Formate [extracellular space] + H+ [extracellular space] => Formate [cytosol] + H+ [cytosol]
   Genes: k79_100_6

51. D-fructose transport via PEP:Pyr PTS (FRUpts)
   D-Fructose [extracellular space] + Phosphoenolpyruvate [cytosol] => D-Fructose 1-phosphate [cytosol] + Pyruvate [cytosol]
   Genes: k79_177_16 or k79_187_13 or (k79_127_7 and k79_176_19) or (k79_169_21 and k79_169_22) or (k79_176_18 and k79_176_20) or (k79_176_19 and k79_176_20) or (k79_169_21 and k79_169_22 and k79_176_19) or (k79_169_21 and k79_169_22 and k79_176_20) or (k79_169_21 and k79_169_22 and k79_177_16) or (k79_176_18 and k79_176_19 and k79_176_20) or (k79_169_21 and k79_169_22 and k79_176_18 and k79_176_19 and k79_176_20)

52. Fumarate reversible transport via symport (FUMt2r)
   Fumarate [extracellular space] + H+ [extracellular space] => Fumarate [cytosol] + H+ [cytosol]
   Genes: k79_59_107

53. Galactarate transport in via proton symport (GALCTRt2)
   D Galactarate [extracellular space] + H+ [extracellular space] => D Galactarate [cytosol] + H+ [cytosol]

54. D-Galactarate transport (transport mechanism unknown - evidence from biolog data) (GALCT_D_Et)
   D-Galactarate [extracellular space] <=> D-Galactarate [cytosol]

55. Galactomannan transport via ABC system (GALMAN4abc)
   ATP [cytosol] + Galactomannan(n=4 repeat units mannose, alpha-1,4 man) [extracellular space] + H2O [cytosol] => ADP [cytosol] + Galactomannan(n=4 repeat units mannose, alpha-1,4 man) [cytosol] + H+ [cytosol] + Phosphate [cytosol]
   Genes: k79_114_41 and k79_114_43 and k79_142_11 and k79_145_37 and k79_169_79

56. Galactomannan transport via ABC system (GALMAN6abc)
   ATP [cytosol] + Galactomannan(n=6 repeat units mannose, alpha-1,4 man) [extracellular space] + H2O [cytosol] => ADP [cytosol] + Galactomannan(n=6 repeat units mannose, alpha-1,4 man) [cytosol] + H+ [cytosol] + Phosphate [cytosol]
   Genes: k79_114_41 and k79_114_43 and k79_142_11 and k79_145_37 and k79_169_79

57. Galactitol transport via PEP:Pyr PTS (GALTpts)
   Galactitol [extracellular space] + Phosphoenolpyruvate [cytosol] => Galactitol 1-phosphate [cytosol] + Pyruvate [cytosol]
   Genes: k79_169_21 and k79_169_22

58. D-galacturonate transport via proton symport, reversible (GALURt2r)
   D-Galacturonate [extracellular space] + H+ [extracellular space] => D-Galacturonate [cytosol] + H+ [cytosol]
   Genes: k79_59_43

59. D-galactose transport via ABC system (GALabc), EC 3.6.3.17
   ATP [cytosol] + D-Galactose [extracellular space] + H2O [cytosol] => ADP [cytosol] + D-Galactose [cytosol] + H+ [cytosol] + Phosphate [cytosol]
   Genes: k79_33_1 and k79_33_2

60. D galactose transport in via proton symport (GALt2)
   D-Galactose [extracellular space] + H+ [extracellular space] => D-Galactose [cytosol] + H+ [cytosol]
   Genes: k79_122_38

61. D-glucosamine transport via PEP:Pyr PTS (GAMpts)
   D-Glucosamine [extracellular space] + Phosphoenolpyruvate [cytosol] => D-Glucosamine 6-phosphate [cytosol] + Pyruvate [cytosol]
   Genes: k79_122_23 or k79_80_77 or (k79_169_21 and k79_169_22) or (k79_169_19 and k79_169_21 and k79_169_22)

62. Glucomannan transport via ABC system (GLCMAN4abc)
   ATP [cytosol] + Glucomannan (n=4 repeat units, glc beta-1,4 man) [extracellular space] + H2O [cytosol] => ADP [cytosol] + Glucomannan (n=4 repeat units, glc beta-1,4 man) [cytosol] + H+ [cytosol] + Phosphate [cytosol]
   Genes: k79_114_41 and k79_114_43 and k79_142_11 and k79_145_37 and k79_169_79

63. Glucomannan transport via ABC system (GLCMAN6abc)
   ATP [cytosol] + Glucomannan (n=6 repeat units, glc beta-1,4 man) [extracellular space] + H2O [cytosol] => ADP [cytosol] + Glucomannan (n=6 repeat units, glc beta-1,4 man) [cytosol] + H+ [cytosol] + Phosphate [cytosol]
   Genes: k79_114_41 and k79_114_43 and k79_142_11 and k79_145_37 and k79_169_79

64. D-gluconate transport via proton symport, reversible (GLCNt2r)
   D-Gluconate [extracellular space] + H+ [extracellular space] => D-Gluconate [cytosol] + H+ [cytosol]
   Genes: k79_183_201

65. D-glucuronate transport via proton symport, reversible (GLCURt2r)
   D-Glucuronate [extracellular space] + H+ [extracellular space] => D-Glucuronate [cytosol] + H+ [cytosol]
   Genes: k79_59_43

66. D-glucose transport via ABC system (GLCabc), EC 3.6.3.17
   ATP [cytosol] + D-Glucose [extracellular space] + H2O [cytosol] => ADP [cytosol] + D-Glucose [cytosol] + H+ [cytosol] + Phosphate [cytosol]
   Genes: (k79_122_33 and k79_80_130) or (k79_122_34 and k79_13_3) or (k79_33_1 and k79_33_2) or (k79_122_32 and k79_122_33 and k79_122_34 and k79_13_3)

67. D-glucose transport via PEP:Pyr PTS (GLCpts)
   D-Glucose [extracellular space] + Phosphoenolpyruvate [cytosol] => D-Glucose 6-phosphate [cytosol] + Pyruvate [cytosol]
   Genes: k79_80_77 or (k79_169_19 and k79_169_20) or (k79_169_21 and k79_169_22) or (k79_169_19 and k79_169_21 and k79_169_22) or (k79_169_21 and k79_169_22 and k79_176_19) or (k79_169_21 and k79_169_22 and k79_176_20) or (k79_169_19 and k79_169_21 and k79_169_22 and k79_183_74)

68. L-glutamine transport via ABC system (GLNabc), EC 3.6.3.21
   ATP [cytosol] + L-Glutamine [extracellular space] + H2O [cytosol] => ADP [cytosol] + L-Glutamine [cytosol] + H+ [cytosol] + Phosphate [cytosol]
   Genes: k79_101_9 or k79_13_6 or k79_184_10 or k79_24_20 or k79_79_35 or (k79_101_9 and k79_13_6) or (k79_101_9 and k79_184_10) or (k79_101_9 and k79_13_5 and k79_184_10) or (k79_180_17 and k79_180_18 and k79_180_19 and k79_180_20)

69. Glucan transport via ATP transporter (GLUCAN2abc)
   ATP [cytosol] + Beta-1,3/1,4-glucan (Barley, n=6, Glc beta1->3,4 Glc) [extracellular space] + H2O [cytosol] => ADP [cytosol] + Beta-1,3/1,4-glucan (Barley, n=6, Glc beta1->3,4 Glc) [cytosol] + H+ [cytosol] + Phosphate [cytosol]

70. Glucan transport via ATP transporter (GLUCANabc)
   ATP [cytosol] + Beta-1,3/1,4-glucan (Barley, n=4, Glc beta1->3,4 Glc) [extracellular space] + H2O [cytosol] => ADP [cytosol] + Beta-1,3/1,4-glucan (Barley, n=4, Glc beta1->3,4 Glc) [cytosol] + H+ [cytosol] + Phosphate [cytosol]

71. L-glutamate transport via ABC system (GLUabc), EC 3.6.3.21
   ATP [cytosol] + L-Glutamate [extracellular space] + H2O [cytosol] => ADP [cytosol] + L-Glutamate [cytosol] + H+ [cytosol] + Phosphate [cytosol]
   Genes: k79_101_9 or k79_13_6 or k79_184_10 or k79_79_35 or (k79_101_9 and k79_13_6) or (k79_13_5 and k79_13_6) or (k79_177_77 and k79_180_20 and k79_184_11)

72. L glutamate transport via proton symport  reversible (GLUt2r)
   L-Glutamate [extracellular space] + H+ [extracellular space] => L-Glutamate [cytosol] + H+ [cytosol]
   Genes: k79_143_55 or k79_59_107

73. Na+/glutamate symport (GLUt4)
   L-Glutamate [extracellular space] + Sodium [extracellular space] => L-Glutamate [cytosol] + Sodium [cytosol]
   Genes: k79_143_55 or k79_59_107

74. Glycine betaine transport via ABC system (GLYBabc)
   ATP [cytosol] + Glycine betaine [extracellular space] + H2O [cytosol] => ADP [cytosol] + Glycine betaine [cytosol] + H+ [cytosol] + Phosphate [cytosol]
   Genes: k79_143_83 or k79_41_13 or k79_51_44 or k79_80_134 or (k79_174_4 and k79_80_134)

75. Sn-Glycerol 3-phosphate transport via ABC system (GLYC3Pabc), EC 3.6.3.20
   ATP [cytosol] + Glycerol 3-phosphate [extracellular space] + H2O [cytosol] => ADP [cytosol] + Glycerol 3-phosphate [cytosol] + H+ [cytosol] + Phosphate [cytosol]
   Genes: (k79_13_3 and k79_143_20 and k79_80_131) or (k79_143_19 and k79_143_20 and k79_145_86)

76. Glycine transport via ABC system (GLYabcpp)
   ATP [cytosol] + Glycine [periplasm] + H2O [cytosol] => ADP [cytosol] + Glycine [cytosol] + H+ [cytosol] + Phosphate [cytosol]
   Genes: k79_51_31 or (k79_13_6 and k79_184_11)

77. Glutathione transport (GTHRDt2_1)
   ATP [cytosol] + Reduced glutathione [extracellular space] + H2O [cytosol] => ADP [cytosol] + Reduced glutathione [cytosol] + H+ [cytosol] + Phosphate [cytosol]
   Genes: (k79_101_9 and k79_13_6) or (k79_101_9 and k79_184_10) or (k79_114_40 and k79_169_76) or (k79_114_42 and k79_169_75 and k79_65_2) or (k79_169_75 and k79_169_76 and k79_65_2) or (k79_114_41 and k79_114_42 and k79_169_75 and k79_65_2) or (k79_114_41 and k79_169_75 and k79_169_76 and k79_65_2) or (k79_114_42 and k79_169_75 and k79_169_77 and k79_65_2) or (k79_169_75 and k79_169_76 and k79_169_77 and k79_65_2)

78. H2s transport (diffusion) (H2St1)
   Hydrogen sulfide [cytosol] <=> Hydrogen sulfide [extracellular space]
   Genes: none (spontaneous)

79. Bicarbonate transport via ABC (HCO3abc)
   ATP [cytosol] + H2O [cytosol] + Bicarbonate [extracellular space] => ADP [cytosol] + H+ [cytosol] + Bicarbonate [cytosol] + Phosphate [cytosol]
   Genes: k79_80_134

80. Heme transport via ABC system (HEMEti), EC 3.6.3.41
   ATP [cytosol] + H2O [cytosol] + Protoheme [extracellular space] => ADP [cytosol] + H+ [cytosol] + Protoheme [cytosol] + Phosphate [cytosol]
   Genes: k79_80_49 or (k79_132_22 and k79_132_23)

81. Hexanesulfonate transport via ABC system (HEXSabc)
   ATP [cytosol] + H2O [cytosol] + Hexanesulfonate [extracellular space] => ADP [cytosol] + H+ [cytosol] + Hexanesulfonate [cytosol] + Phosphate [cytosol]
   Genes: k79_41_13

82. Mercury transport (HGt)
   Mercury charged 2 [extracellular space] <=> Mercury charged 2 [cytosol]
   Genes: k79_80_90

83. L-histidine transport via ABC system (HISabc), EC 3.6.3.21
   ATP [cytosol] + H2O [cytosol] + L-Histidine [extracellular space] => ADP [cytosol] + H+ [cytosol] + L-Histidine [cytosol] + Phosphate [cytosol]
   Genes: k79_101_9 or k79_13_6 or k79_184_10 or k79_79_35

84. Hydroxymethl pyrimidine phosphate ABC transport (HMPPtr)
   4-Amino-5-hydroxymethyl-2-methylpyrimidine [extracellular space] + ATP [cytosol] + H2O [cytosol] => 4-Amino-5-hydroxymethyl-2-methylpyrimidine [cytosol] + ADP [cytosol] + H+ [cytosol] + Phosphate [cytosol]
   Genes: k79_114_60

85. Hydroquinone transport inout via proton symport (HQNt6)
   H+ [extracellular space] + Hydroquinone [extracellular space] <=> H+ [cytosol] + Hydroquinone [cytosol]

86. Indoleacetaldehyde transport  extracellular (ID3ACALDt)
   Indole 3 acetaldehyde [cytosol] <=> Indole 3 acetaldehyde [extracellular space]

87. L-isoleucine transport via ABC system (ILEabc)
   ATP [cytosol] + H2O [cytosol] + L-Isoleucine [extracellular space] => ADP [cytosol] + H+ [cytosol] + L-Isoleucine [cytosol] + Phosphate [cytosol]
   Genes: k79_101_9 or k79_13_6 or k79_184_10 or k79_79_35 or (k79_103_26 and k79_73_18)

88. L isoleucine reversible transport via proton symport (ILEt2r)
   H+ [extracellular space] + L-Isoleucine [extracellular space] => H+ [cytosol] + L-Isoleucine [cytosol]
   Genes: k79_79_86

89. Myo-Inositol transport (transport mechanism unknown - evidence from biolog data) (INOST_Et)
   Myo-Inositol [extracellular space] <=> Myo-Inositol [cytosol]

90. Inositol transport in via ABC transport (INSTabc)
   ATP [cytosol] + H2O [cytosol] + Myo-Inositol [extracellular space] => ADP [cytosol] + H+ [cytosol] + Myo-Inositol [cytosol] + Phosphate [cytosol]
   Genes: k79_145_87 and k79_80_132

91. Inosine transport in via proton symport (INSt2)
   H+ [extracellular space] + Inosine [extracellular space] => H+ [cytosol] + Inosine [cytosol]
   Genes: k79_79_58

92. Lactose transport via ABC system (import) (LCTSabc)
   ATP [cytosol] + H2O [cytosol] + Lactose [extracellular space] => ADP [cytosol] + H+ [cytosol] + Lactose [cytosol] + Phosphate [cytosol]
   Genes: k79_145_36 or (k79_122_33 and k79_80_130) or (k79_130_5 and k79_130_6)

93. Cysteate transport via ABC system (LCYSTabc)
   L-Cysteate [extracellular space] + ATP [cytosol] + H2O [cytosol] => L-Cysteate [cytosol] + ADP [cytosol] + H+ [cytosol] + Phosphate [cytosol]
   Genes: k79_41_13

94. L-leucine transport via ABC system (LEUabc)
   ATP [cytosol] + H2O [cytosol] + L-Leucine [extracellular space] => ADP [cytosol] + H+ [cytosol] + L-Leucine [cytosol] + Phosphate [cytosol]
   Genes: k79_101_9 or k79_13_6 or k79_184_10 or k79_79_35 or (k79_103_26 and k79_73_18)